Purine metabolism in Centipeda periodontii DSM 2778
Subsystem of 888060.3 (emmamglass/ProbioticsAndWomensHealth), a genome-scale metabolic model of Centipeda periodontii DSM 2778. It holds 71 reactions and 71 genes.
The model file names no subsystems; reactions are grouped by the subsystem or pathway that their identifiers have in BiGG, VMH, KEGG or MetaCyc, so a group may be only a fragment of its pathway.
The model names genes by KEGG entries, such as bof:FQV39_14950. These are probably homologs, not this organism's own genes.

1. Adenylate Cyclase, Nucleus, EC 4.6.1.1
   ATP => PPi + cAMP + H+  (cytosol)
   Genes: bof:FQV39_14950 or aba:Acid345_2395 or selt:BCS37_11265 or sat:SYN_01428 or teh:GKE56_07695 or rhl:LPU83_pLPU83d0820 or mic:Mic7113_3895 or dto:TOL2_C40630 or cap:CLDAP_05270 or pagh:NIES204_13460

2. Adenosine 3',5'-Phosphate 5'-Nucleotidohydrolase, Nucleus, EC 3.1.4.17, 3.1.4.53
   H2O + cAMP => AMP + H+  (cytosol)
   Genes: ccoh:SAMEA4530647_0482 or rfs:C1I64_15250

3. Guanylate Cyclase, Nucleus, EC 4.6.1.1, 4.6.1.2
   GTP => cGMP + PPi + H+  (cytosol)
   Genes: bof:FQV39_14950 or aba:Acid345_2395 or selt:BCS37_11265 or sat:SYN_01428 or teh:GKE56_07695 or rhl:LPU83_pLPU83d0820 or mic:Mic7113_3895 or dto:TOL2_C40630 or cap:CLDAP_05270 or pagh:NIES204_13460

4. Sulfate Adenylyltransferase, EC 2.7.7.4
   APS + PPi => Sulfate + ATP  (cytosol)
   Genes: pgb:H744_2c0011 or gao:A2G06_08380 or gpo:GPOL_c14190 or nio:NITINOP_1277 or ard:AXF14_08525 or brk:CWS35_01960

5. Phosphoribosylaminoimidazole-Succinocarboxamide Synthetase, EC 6.3.2.6
   L-Aspartate + 5'-Phosphoribosyl-4-carboxy-5-aminoimidazole + ATP => SAICAR + ADP + Phosphate + 2 H+  (cytosol)
   Genes: selt:BCS37_05460

6. 6-N-(1,2-Dicarboxyethyl)Amp Amp-Lyase, EC 4.3.2.2
   SAICAR <=> Fumarate + AICAR  (cytosol)
   Genes: selt:BCS37_01360

7. 6-N-(1,2-dicarboxyethyl)AMP AMP-lyase, EC 4.3.2.2
   Adenylosuccinate <=> AMP + Fumarate  (cytosol)
   Genes: selt:BCS37_01360

8. 10-Formyltetrahydrofolate:5'-phosphoribosyl-5-amino-4-, EC 2.1.2.3
   10-Formyltetrahydrofolate + AICAR <=> FAICAR + Tetrahydrofolate  (cytosol)
   Genes: mfun:GXM21_06635 or selt:BCS37_00360

9. Phosphoribosylglycinamide Formyltransferase, EC 2.1.2.2
   10-Formyltetrahydrofolate + GAR <=> H+ + Tetrahydrofolate + N-Formyl-GAR  (cytosol)
   Genes: selt:BCS37_05445

10. Phosphoribosylformylglycinamidine Synthase, EC 6.3.5.3
   L-Glutamine + N-Formyl-GAR + H2O + ATP => ADP + Phosphate + L-Glutamate + 5'-Phosphoribosylformylglycinamidine + H+  (cytosol)
   Genes: hco:LOKO_01542 or selt:BCS37_02735

11. Phosphoribosylformylglycinamidine Cyclo-Ligase, EC 6.3.3.1
   ATP + 5'-Phosphoribosylformylglycinamidine <=> AIR + ADP + Phosphate + H+  (cytosol)
   Genes: clt:CM240_2724 or selt:BCS37_05450

12. IMP 1,2-hydrolase (decyclizing), EC 2.1.2.3, 3.5.4.10
   FAICAR => IMP + H2O  (cytosol)
   Genes: mfun:GXM21_06635 or selt:BCS37_00360

13. 5'-AMP nucleotidase, EC 3.1.3.5, 3.1.3.99
   H2O + IMP <=> Inosine + Phosphate  (cytosol)
   Genes: bih:BIP78_1623 or lys:LBYS11_07040 or paee:R70331_06225 or selt:BCS37_05770

14. IMP dehydrogenase, EC 1.1.1.205
   H2O + NAD + IMP <=> NADH + H+ + XMP  (cytosol)
   Genes: selt:BCS37_04730 or ttr:Tter_0500 or sbf:JCM31447_29120

15. Xanthosine 5'-Phosphate Phosphohydrolase, EC 3.1.3.5
   XMP + H2O => Xanthosine + Phosphate  (cytosol)
   Genes: bih:BIP78_1623 or lys:LBYS11_07040 or paee:R70331_06225 or selt:BCS37_05770

16. Gmp Synthetase, EC 6.3.4.1, 6.3.5.2
   ATP + NH3 + XMP => PPi + AMP + 3 H+ + GMP  (cytosol)
   Genes: selt:BCS37_05540

17. 5'-AMP nucleotidase, EC 3.1.3.5
   GMP + H2O <=> Guanosine + Phosphate  (cytosol)
   Genes: bih:BIP78_1623 or lys:LBYS11_07040 or paee:R70331_06225 or selt:BCS37_05770

18. Guanylate Kinase, EC 2.7.4.8
   ATP + H+ + GMP <=> ADP + GDP  (cytosol)
   Genes: selt:BCS37_08885

19. GMP synthase, EC 6.3.5.2
   H2O + ATP + L-Glutamine + XMP => PPi + AMP + L-Glutamate + 3 H+ + GMP  (cytosol)
   Genes: selt:BCS37_05540

20. ADENYLOSUCCINATE-SYNTHASE-RXN, EC 6.3.4.4
   GTP + L-Aspartate + IMP => Phosphate + GDP + 2 H+ + Adenylosuccinate  (cytosol)
   Genes: selt:BCS37_01355

21. 5-carboxyamino-1-(5-phospho-D-ribosyl)imidazole carboxymutase, EC 5.4.99.18
   5'-Phosphoribosyl-4-carboxy-5-aminoimidazole => 5-phosphoribosyl-5-carboxyaminoimidazole + H+  (cytosol)
   Genes: selt:BCS37_05465

22. 5'-Nucleotidase, EC 3.1.3.5
   H2O + AMP => Adenosine + Phosphate  (cytosol)
   Genes: bih:BIP78_1623 or lys:LBYS11_07040 or paee:R70331_06225 or selt:BCS37_05770

23. Purine Nucleoside Phosphorylase, EC 2.4.2.1
   Phosphate + Adenosine <=> Adenine + Ribose 1-phosphate  (cytosol)
   Genes: selt:BCS37_02690 or selt:BCS37_06795

24. Adenine aminohydrolase, EC 3.5.4.2
   H2O + H+ + Adenine <=> HYXN + NH3  (cytosol)
   Genes: selt:BCS37_00210

25. Inosine:Phosphate Alpha-D-Ribosyltransferase, EC 2.4.2.1, 2.4.2.15
   HYXN + Ribose 1-phosphate => Phosphate + Inosine  (cytosol)
   Genes: selt:BCS37_02690 or selt:BCS37_06795

26. Deoxyinosine:orthophosphate ribosyltransferase, EC 2.4.2.1, 2.4.2.4
   HYXN + deoxyribose-1-phosphate => Deoxyinosine + Phosphate  (cytosol)
   Genes: selt:BCS37_02690 or selt:BCS37_06795

27. Hypoxanthine Phosphoribosyltransferase, EC 2.4.2.8
   PRPP + HYXN => PPi + H+ + IMP  (cytosol)
   Genes: selt:BCS37_04170

28. ADENPRIBOSYLTRAN-RXN, EC 2.4.2.7, 2.4.2.8
   PRPP + Adenine => PPi + AMP + H+  (cytosol)
   Genes: syf:Synpcc7942_2454 or selt:BCS37_03340 or selt:BCS37_04170

29. Deoxyadenosine:orthophosphate ribosyltransferase, EC 2.4.2.1
   Adenine + deoxyribose-1-phosphate => Phosphate + Deoxyadenosine  (cytosol)
   Genes: selt:BCS37_02690 or selt:BCS37_06795

30. Xanthosine:Orthophosphate Ribosyltransferase, EC 2.4.2.-, 2.4.2.1
   XAN + Ribose 1-phosphate => Phosphate + Xanthosine  (cytosol)
   Genes: selt:BCS37_02690 or selt:BCS37_06795

31. Purine Nucleoside Phosphorylase, EC 2.4.2.1, 2.4.2.15
   Guanine + Ribose 1-phosphate => Phosphate + Guanosine  (cytosol)
   Genes: selt:BCS37_02690 or selt:BCS37_06795

32. 2'-Deoxyadenosine 5'-monophosphate phosphohydrolase, EC 3.1.3.5
   dAMP + H2O => Deoxyadenosine + Phosphate  (cytosol)
   Genes: bih:BIP78_1623 or lys:LBYS11_07040 or dda:Dd703_2554 or paee:R70331_06225 or selt:BCS37_05770

33. XTP pyrophosphohydrolase, EC 3.6.1.-, 3.6.1.19, 3.6.1.66
   XTP + H2O => PPi + 2 H+ + XMP  (cytosol)
   Genes: cst:CLOST_0588 or selt:BCS37_07950

34. GTP diphosphohydrolase (diphosphate-forming), EC 3.6.1.19, 3.6.1.8
   H2O + GTP => PPi + 2 H+ + GMP  (cytosol)
   Genes: cst:CLOST_0588 or selt:BCS37_07950

35. Adenylylsulfate Kinase, EC 2.7.1.25
   ATP + APS <=> 3-phosphoadenylylsulfate + ADP + H+  (cytosol)
   Genes: gpo:GPOL_c14190 or nio:NITINOP_1277 or brk:CWS35_01960

36. 2'-Deoxyguanosine 5'-diphosphate:oxidized-thioredoxin, EC 1.17.4.1
   GDP + trdrd <=> dGDP + H2O + trdox  (cytosol)
   Genes: rmr:Rmar_0431

37. Dgdp Phosphotransferase, EC 2.7.4.6
   ATP + dGDP <=> ADP + dGTP  (cytosol)
   Genes: sele:ADJ74_06360

38. 2'-Deoxyguanosine 5'-triphosphate diphosphohydrolase, EC 3.6.1.-, 3.6.1.19
   dGTP + H2O => PPi + 2 H+ + dGMP  (cytosol)
   Genes: cst:CLOST_0588 or selt:BCS37_07950

39. 2'-Deoxyguanosine 5'-monophosphate phosphohydrolase, EC 3.1.3.5
   dGMP + H2O => Deoxyguanosine + Phosphate  (cytosol)
   Genes: bih:BIP78_1623 or lys:LBYS11_07040 or dda:Dd703_2554 or paee:R70331_06225 or selt:BCS37_05770

40. dGTP triphosphohydrolase, EC 3.1.5.1
   H2O + dGTP <=> Deoxyguanosine + H+ + Triphosphate  (cytosol)
   Genes: selt:BCS37_10470 or acel:acsn021_09160

41. Dgmp Phosphotransferase, EC 2.7.4.12, 2.7.4.8
   ATP + H+ + dGMP <=> ADP + dGDP  (cytosol)
   Genes: selt:BCS37_08885

42. dATP:pyruvate O2-phosphotransferase, EC 2.7.1.40
   Phosphoenolpyruvate + H+ + dGDP <=> Pyruvate + dGTP  (cytosol)
   Genes: selt:BCS37_01500

43. GTP:pyruvate 2-O-phosphotransferase, EC 2.7.1.40
   GDP + Phosphoenolpyruvate + H+ <=> Pyruvate + GTP  (cytosol)
   Genes: selt:BCS37_01500

44. dATP:pyruvate 2-O-phosphotransferase, EC 2.7.1.40
   Phosphoenolpyruvate + H+ + dADP <=> Pyruvate + dATP  (cytosol)
   Genes: selt:BCS37_01500

45. Dadp Phosphotransferase, EC 2.7.4.6
   ATP + dADP <=> dATP + ADP  (cytosol)
   Genes: sele:ADJ74_06360

46. 2'-Deoxyadenosine 5'-diphosphate:oxidized-thioredoxin, EC 1.17.4.1
   ADP + trdrd <=> dADP + H2O + trdox  (cytosol)
   Genes: rmr:Rmar_0431

47. Atp:Damp Phosphotransferase, EC 2.7.4.11, 2.7.4.3
   ATP + H+ + dAMP <=> ADP + dADP  (cytosol)
   Genes: selt:BCS37_08970

48. ATP:IDP phosphotransferase, EC 2.7.4.6
   IDP + ATP <=> ADP + ITP  (cytosol)
   Genes: sele:ADJ74_06360

49. Inosine 5'-triphosphate pyrophosphohydrolase, EC 3.6.1.-, 3.6.1.19, 3.6.1.8
   ITP + H2O => PPi + 2 H+ + IMP  (cytosol)
   Genes: cst:CLOST_0588 or selt:BCS37_07950

50. ATP:ADP phosphatransferase
   =>
   Genes: sele:ADJ74_06360 Closed in the default model.

51. Gdp Phosphotransferase, EC 2.7.4.6
   ATP + GDP <=> ADP + GTP  (cytosol)
   Genes: sele:ADJ74_06360

52. Atp:Didp Phosphotransferase, EC 2.7.4.6
   dIDP + ATP <=> dITP + ADP  (cytosol)
   Genes: sele:ADJ74_06360

53. 2'-Deoxyinosine-5'-triphosphate pyrophosphohydrolase, EC 3.6.1.-, 3.6.1.19
   dITP + H2O => dIMP + PPi + 2 H+  (cytosol)
   Genes: cst:CLOST_0588 or selt:BCS37_07950

54. 3.6.4.9-RXN, EC 3.6.1.15, 3.6.1.3, 3.6.1.5
   H2O + ATP => ADP + Phosphate + H+  (cytosol)
   Genes: rdn:HMPREF0733_10765 or mana:MAMMFC1_02834 or cmr:Cycma_4312 or jpo:G7058_09730 or dvl:Dvul_0060 or selt:BCS37_08160 or sri:SELR_17800

55. Urate,Nadh:Oxygen Oxidoreductase (5-Hydroxyisourate Forming), EC 1.14.13.113
   Urate + NADH + O2 + H+ => 5-Hydroxyisourate + H2O + NAD  (cytosol)
   Genes: kgy:EHF36_08190

56. Gtp Diphosphokinase, EC 2.7.6.5
   ATP + GTP <=> AMP + 2 H+ + Guanosine 5'-triphosphate,3'-diphosphate  (cytosol)
   Genes: selt:BCS37_07095

57. Guanosine-5'-Triphosphate,3'-Diphosphate Pyrophosphatase, EC 3.6.1.11, 3.6.1.40
   Guanosine 5'-triphosphate,3'-diphosphate + H2O => Guanosine 3',5'-bis(diphosphate) + Phosphate + H+  (cytosol)
   Genes: selt:BCS37_00390 or tid:Thein_0147

58. Guanosine-3',5'-bis(diphosphate) 3'-pyrophosphohydrolase, EC 3.1.7.2
   H2O + Guanosine 3',5'-bis(diphosphate) => PPi + GDP  (cytosol)
   Genes: selt:BCS37_07095

59. Adp-Ribose Pyrophosphatase, EC 3.6.1.-, 3.6.1.13, 3.6.1.21
   ADPribose + H2O => AMP + 2 H+ + ribose-5-phosphate  (cytosol)
   Genes: selt:BCS37_05180

60. Allantoinase, EC 3.5.2.5
   (S)-(+)-allantoin + H2O => Allantoate + H+  (cytosol)
   Genes: bju:BJ6T_15760

61. Glutamine Ribosylpyrophosphate 5-Phosphate Amidotransferase, EC 2.4.2.14
   H2O + L-Glutamine + PRPP => PPi + L-Glutamate + H+ + 5-Phosphoribosylamine  (cytosol)
   Genes: selt:BCS37_05455

62. Phosphoribosylglycinamide Synthetase, EC 6.3.4.13
   5-Phosphoribosylamine + ATP + Glycine => GAR + ADP + Phosphate + H+  (cytosol)
   Genes: selt:BCS37_05435

63. Diphosphate 5-Phospho-Alpha-D-Ribosyltransferase, EC 2.4.2.22, 2.4.2.7, 2.4.2.8
   PRPP + Guanine => PPi + H+ + GMP  (cytosol)
   Genes: syf:Synpcc7942_2454 or selt:BCS37_03340 or selt:BCS37_04170

64. 1-(5'-Phosphoribosyl)-5-Amino-4-Imidazolecarboxamide:Pyrophosphate Phosphoribosyltransferase, EC 2.4.2.7
   5-Amino-4-imidazolecarboxyamide + PRPP => AICAR + PPi + H+  (cytosol)
   Genes: syf:Synpcc7942_2454 or selt:BCS37_03340

65. APS:ATP adenylyltransferase, EC 2.7.7.53
   ATP + APS => Sulfate + H+ + AppppA  (cytosol)
   Genes: mmal:CKJ54_13250

66. Bis(5'-Nucleosyl)-Tetraphosphatase (Symmetrical), EC 3.6.1.41
   AppppA + H2O <=> 2 ADP  (cytosol)
   Genes: sva:SVA_0005

67. ADP:ATP adenylyltransferase, EC 2.7.7.53
   ATP + ADP => Phosphate + H+ + AppppA  (cytosol)
   Genes: mmal:CKJ54_13250

68. Deoxyguanosine:orthophosphate ribosyltransferase, EC 2.4.2.1, 2.4.2.4
   Guanine + deoxyribose-1-phosphate => Phosphate + Deoxyguanosine  (cytosol)
   Genes: selt:BCS37_02690 or selt:BCS37_06795

69. Adenylokinase, EC 2.7.4.3
   ATP + AMP + H+ <=> 2 ADP  (cytosol)
   Genes: selt:BCS37_08970

70. ATP:carbamate phosphotransferase, EC 2.7.2.2
   ADP + 2 H+ + Carbamoylphosphate => ATP + CO2 + NH3  (cytosol)
   Genes: mhw:ACT01_13675

71. Xmp:Pyrophosphate Phosphoribosyltransferase, EC 2.4.2.22, 2.4.2.8
   PRPP + XAN => PPi + H+ + XMP  (cytosol)
   Genes: selt:BCS37_04170